Pathway: Microbial metabolism in diverse environments - Rana temporaria (common frog) (part 2 of 2)
KEGG pathway rtem01120
Organism: Rana temporaria (common frog) (Eukaryotes > Animals > Amphibians > Anura)
The steps and any description are KEGG's general ones. This genome's genes are matched to them by orthology.

Further reactions
  L-Glutamate <=> 4-Aminobutanoate. L-Glutamate <=> 4-Aminobutanoate + CO2 (R00261, EC 4.1.1.15). Catalysed by glutamate decarboxylase: GAD2 (120940019), 120940623, GAD1 (120944025).
  4-Aminobutanoate <=> Succinate semialdehyde. 4-Aminobutanoate + 2-Oxoglutarate <=> Succinate semialdehyde + L-Glutamate (R01648, EC 2.6.1.19). Catalysed by 4-aminobutyrate aminotransferase / (S)-3-amino-2-methylpropionate transaminase: ABAT (120943601).
  L-Glutamate <=> L-Glutamyl-tRNA(Glu). tRNA(Glu) + L-Glutamate + ATP <=> L-Glutamyl-tRNA(Glu) + Diphosphate + AMP (R05578, EC 6.1.1.17). Catalysed by glutamyl-tRNA synthetase: EARS2 (120943351); bifunctional glutamyl/prolyl-tRNA synthetase: EPRS1 (120937890).
  5-Aminolevulinate <=> Porphobilinogen. 2 5-Aminolevulinate <=> Porphobilinogen + 2 H2O (R00036, EC 4.2.1.24). Catalysed by porphobilinogen synthase: ALAD (120913951).
  Porphobilinogen <=> Hydroxymethylbilane. 4 Porphobilinogen + H2O <=> Hydroxymethylbilane + 4 Ammonia (R00084, EC 2.5.1.61). Catalysed by hydroxymethylbilane synthase: HMBS (120915195).
  Hydroxymethylbilane <=> Uroporphyrinogen III. Hydroxymethylbilane <=> Uroporphyrinogen III + H2O (R03165, EC 4.2.1.75). Catalysed by uroporphyrinogen-III synthase: UROS (120946757).
  Isocitrate <=> 2-Oxoglutarate. Isocitrate + NAD+ <=> 2-Oxoglutarate + CO2 + NADH + H+ (R00709, EC 1.1.1.41). Catalysed by isocitrate dehydrogenase (NAD+): IDH3G (120913226), IDH3B (120920259), IDH3A (120931537).
  3-Phospho-D-glycerate <=> 3-Phosphonooxypyruvate. 3-Phospho-D-glycerate + NAD+ <=> 3-Phosphonooxypyruvate + NADH + H+ (R01513, EC 1.1.1.95). Catalysed by D-3-phosphoglycerate dehydrogenase / 2-oxoglutarate reductase: PHGDH (120942901).
  D-Ribose 5-phosphate <=> 5-Phospho-alpha-D-ribose 1-diphosphate. ATP + D-Ribose 5-phosphate <=> AMP + 5-Phospho-alpha-D-ribose 1-diphosphate (R01049, EC 2.7.6.1). Catalysed by ribose-phosphate pyrophosphokinase: PRPS1 (120913082), PRPS2 (120926524).
  L-Pipecolate <=> (S)-2,3,4,5-Tetrahydropyridine-2-carboxylate. L-Pipecolate + Oxygen <=> (S)-2,3,4,5-Tetrahydropyridine-2-carboxylate + Hydrogen peroxide (R02204, EC 1.5.3.7). Catalysed by sarcosine oxidase / L-pipecolate oxidase: PIPOX (120927705).
  L-2-Aminoadipate 6-semialdehyde <=> L-2-Aminoadipate. L-2-Aminoadipate 6-semialdehyde + NAD+ + H2O <=> L-2-Aminoadipate + NADH + H+ (R03102, EC 1.2.1.31). Catalysed by aldehyde dehydrogenase family 7 member A1: ALDH7A1.
  L-2-Aminoadipate 6-semialdehyde <=> L-2-Aminoadipate. L-2-Aminoadipate 6-semialdehyde + NADP+ + H2O <=> L-2-Aminoadipate + NADPH + H+ (R03103, EC 1.2.1.31). Catalysed by aldehyde dehydrogenase family 7 member A1: ALDH7A1.
  L-Serine <=> 5,10-Methylenetetrahydromethanopterin. L-Serine + 5,6,7,8-Tetrahydromethanopterin <=> 5,10-Methylenetetrahydromethanopterin + Glycine + H2O (R09099, EC 2.1.2.1). Catalysed by glycine hydroxymethyltransferase: SHMT2, SHMT1.
  2-Phospho-D-glycerate <=> 3-Phospho-D-glycerate (R01518, EC 5.4.2.11). Catalysed by 2,3-bisphosphoglycerate-dependent phosphoglycerate mutase: PGAM2 (120933052), PGAM1 (120946642); bisphosphoglycerate/phosphoglycerate mutase: BPGM (120932636).
  alpha-D-Glucose 6-phosphate <=> beta-D-Fructose 6-phosphate (R02740, EC 5.3.1.9). Catalysed by glucose-6-phosphate isomerase: GPI.
  Homogentisate <=> 4-Maleylacetoacetate. Homogentisate + Oxygen <=> 4-Maleylacetoacetate (R02519, EC 1.13.11.5). Catalysed by homogentisate 1,2-dioxygenase: HGD (120928098).
  4-Maleylacetoacetate <=> 4-Fumarylacetoacetate (R03181, EC 5.2.1.2). Catalysed by maleylacetoacetate isomerase: GSTZ1 (120921045).
  3-Fumarylpyruvate <=> Fumarate + Pyruvate. 3-Fumarylpyruvate + H2O <=> Fumarate + Pyruvate (R01085, EC 3.7.1.5). Catalysed by acylpyruvate hydrolase: FAHD1 (120942615).
  Gentisate aldehyde <=> 2,5-Dihydroxybenzoate. 2,5-Dihydroxybenzoate + Hydrogen peroxide <=> Gentisate aldehyde + Oxygen + H2O (R02657, EC 1.2.3.1). Catalysed by aldehyde oxidase: 120943718, 120943719, 120943720, 120943721.
  S-(Hydroxymethyl)glutathione <=> S-Formylglutathione. S-(Hydroxymethyl)glutathione + NAD+ <=> S-Formylglutathione + NADH + H+ (R06983, EC 1.1.1.284). Catalysed by S-(hydroxymethyl)glutathione dehydrogenase / alcohol dehydrogenase: 120917134.
  S-Formylglutathione <=> Formate. S-Formylglutathione + H2O <=> Formate + Glutathione (R00527, EC 3.1.2.12). Catalysed by S-formylglutathione hydrolase: ESD (120929617).
  5-Methyltetrahydrofolate <=> 5,10-Methylenetetrahydrofolate. 5-Methyltetrahydrofolate + NADP+ <=> 5,10-Methylenetetrahydrofolate + NADPH + H+ (R01224, EC 1.5.1.53). Catalysed by methylenetetrahydrofolate reductase (NADPH): MTHFR (120915514).
  D-Gluconic acid <=> 6-Phospho-D-gluconate. ATP + D-Gluconic acid <=> ADP + 6-Phospho-D-gluconate (R01737, EC 2.7.1.12). Catalysed by gluconokinase: IDNK (120942629).
  Xanthine <=> Urate. Xanthine + NAD+ + H2O <=> Urate + NADH + H+ (R02103, EC 1.17.1.4). Catalysed by xanthine dehydrogenase/oxidase: XDH (120937824).
  Urate <=> 5-Hydroxyisourate. Urate + Oxygen + H2O <=> 5-Hydroxyisourate + Hydrogen peroxide (R02106, EC 1.7.3.3). Catalysed by urate oxidase: 120945980.
  5-Hydroxyisourate <=> 5-Hydroxy-2-oxo-4-ureido-2,5-dihydro-1H-imidazole-5-carboxylate. 5-Hydroxyisourate + H2O <=> 5-Hydroxy-2-oxo-4-ureido-2,5-dihydro-1H-imidazole-5-carboxylate (R06601, EC 3.5.2.17). Catalysed by 5-hydroxyisourate hydrolase: 120917174.
  (S)-Allantoin <=> Allantoate. (S)-Allantoin + H2O <=> Allantoate (R02425, EC 3.5.2.5). Catalysed by allantoinase: 120936509.
  Allantoate <=> (S)-Ureidoglycolate + Urea. Allantoate + H2O <=> (S)-Ureidoglycolate + Urea (R02422, EC 3.5.3.4). Catalysed by allantoicase: ALLC (120936374).
  Ammonia <=> L-Glutamine. ATP + L-Glutamate + Ammonia <=> ADP + Orthophosphate + L-Glutamine (R00253, EC 6.3.1.2). Catalysed by glutamine synthetase: 120913878, GLUL (120945816).
  1,3,7-Trimethyluric acid <=> 3,6,8-Trimethylallantoin. 1,3,7-Trimethyluric acid + Oxygen + 2 H2O <=> 3,6,8-Trimethylallantoin + CO2 + Hydrogen peroxide (R07981, EC 1.7.3.3). Catalysed by urate oxidase: 120945980.
  3'-Phosphoadenylyl sulfate <=> Adenylyl sulfate. 3'-Phosphoadenylyl sulfate + H2O <=> Adenylyl sulfate + Orthophosphate (R00508, EC 3.1.3.7). Catalysed by 3'(2'), 5'-bisphosphate nucleotidase: BPNT1 (120937889); Golgi-resident PAP phosphatase: BPNT2 (120941015).
  Sulfite <=> Sulfate. Sulfite + Oxygen + H2O <=> Sulfate + Hydrogen peroxide (R00533, EC 1.8.3.1). Catalysed by sulfite oxidase: SUOX (120929528).
  Hydrogen sulfide <=> S-Sulfanylglutathione. Hydrogen sulfide + Glutathione + Quinone <=> S-Sulfanylglutathione + Hydroquinone (R11929, EC 1.8.5.8). Catalysed by eukaryotic sulfide quinone oxidoreductase: SQOR (120931313).
  S-Sulfanylglutathione <=> Sulfite. S-Sulfanylglutathione + Oxygen + H2O <=> Glutathione + Sulfite (R08678, EC 1.13.11.18). Catalysed by sulfur dioxygenase: ETHE1 (120916405).
  Methanethiol <=> Hydrogen sulfide. Methanethiol + Oxygen + H2O <=> Hydrogen sulfide + Formaldehyde + Hydrogen peroxide (R01851, EC 1.8.3.4). Catalysed by methanethiol oxidase: 120920954, SELENBP1 (120920956).
  Thiosulfate <=> Sulfite. Thiosulfate + Cyanide ion <=> Sulfite + Thiocyanate (R01931, EC 2.8.1.1). Catalysed by thiosulfate/3-mercaptopyruvate sulfurtransferase: 120945331, 120945332.
  Carbamoyl phosphate <=> Ammonia + CO2. 2 ATP + Ammonia + CO2 + H2O <=> 2 ADP + Orthophosphate + Carbamoyl phosphate (R00149, EC 6.3.4.16). Catalysed by carbamoyl-phosphate synthase (ammonia): CPS1 (120943863).
  D-Glucose 1-phosphate <=> UDP-glucose. UTP + D-Glucose 1-phosphate <=> Diphosphate + UDP-glucose (R00289, EC 2.7.7.9). Catalysed by UTP--glucose-1-phosphate uridylyltransferase: UGP2 (120937757).
  UDP-glucose <=> UDP-glucuronate. UDP-glucose + H2O + 2 NAD+ <=> UDP-glucuronate + 2 NADH + 2 H+ (R00286, EC 1.1.1.22). Catalysed by UDPglucose 6-dehydrogenase: UGDH (120924265).
  O-Phospho-L-serine <=> L-Serine. O-Phospho-L-serine + H2O <=> L-Serine + Orthophosphate (R00582, EC 3.1.3.3). Catalysed by phosphoserine phosphatase: PSPH (120926635).
  Ethanol <=> Acetaldehyde. Ethanol + NADP+ <=> Acetaldehyde + NADPH + H+ (R00746, EC 1.1.1.2). Catalysed by alcohol dehydrogenase (NADP+): AKR1A1 (120946163).
  Ethanol <=> Acetaldehyde. Ethanol + NAD+ <=> Acetaldehyde + NADH + H+ (R00754, EC 1.1.1.1). Catalysed by S-(hydroxymethyl)glutathione dehydrogenase / alcohol dehydrogenase: 120917134.
  D-Fructose <=> D-Fructose 1-phosphate. ATP + D-Fructose <=> ADP + D-Fructose 1-phosphate (R00866, EC 2.7.1.3). Catalysed by ketohexokinase: KHK (120935941).
  D-Fructose 1-phosphate <=> Glycerone phosphate. D-Fructose 1-phosphate <=> Glycerone phosphate + D-Glyceraldehyde (R02568, EC 4.1.2.13). Catalysed by fructose-bisphosphate aldolase, class I: 120909255, ALDOC, ALDOA.
  alpha-D-Glucose <=> beta-D-Glucose (R01602, EC 5.1.3.3). Catalysed by aldose 1-epimerase: GALM (120937503).
  D-Glucono-1,5-lactone <=> D-Gluconic acid. D-Glucono-1,5-lactone + H2O <=> D-Gluconic acid (R01519, EC 3.1.1.17). Catalysed by gluconolactonase: RGN (120926405).
  beta-D-Glucose <=> beta-D-Glucose 6-phosphate. ATP + beta-D-Glucose <=> ADP + beta-D-Glucose 6-phosphate (R01600, EC 2.7.1.1, 2.7.1.2). Catalysed by hexokinase: HK3 (120932192), 120932959, 120947147, 120947148; glucokinase: GCK (120933060).
  beta-D-Glucose <=> beta-D-Glucose 6-phosphate. beta-D-Glucose + ADP <=> beta-D-Glucose 6-phosphate + AMP (R09086, EC 2.7.1.147). Catalysed by ADP-dependent glucokinase: ADPGK (120931508), 120937505.
  alpha-D-Glucose <=> alpha-D-Glucose 6-phosphate. ATP + alpha-D-Glucose <=> ADP + alpha-D-Glucose 6-phosphate (R01786, EC 2.7.1.1, 2.7.1.2). Catalysed by hexokinase: HK3, 120932959, 120947147, 120947148; glucokinase: GCK.
  alpha-D-Glucose <=> alpha-D-Glucose 6-phosphate. alpha-D-Glucose + ADP <=> alpha-D-Glucose 6-phosphate + AMP (R09085, EC 2.7.1.147). Catalysed by ADP-dependent glucokinase: ADPGK, 120937505.
  D-Glucose 1-phosphate <=> alpha-D-Glucose 6-phosphate (R00959, EC 5.4.2.2). Catalysed by phosphoglucomutase: PGM1 (120946068); phosphoglucomutase / phosphopentomutase: PGM2 (120924280).
  Butanoyl-CoA <=> Crotonoyl-CoA. Butanoyl-CoA + FAD <=> FADH2 + Crotonoyl-CoA (R01175, EC 1.3.8.1). Catalysed by butyryl-CoA dehydrogenase: ACADS (120937080).
  Benzoyl phosphate <=> Benzoate. Benzoyl phosphate + H2O <=> Benzoate + Orthophosphate (R01421, EC 3.6.1.7). Catalysed by acylphosphatase: ACYP1 (120920635), ACYP2 (120938007).
  D-Glucuronate <=> D-Glucuronate 1-phosphate. ATP + D-Glucuronate <=> ADP + D-Glucuronate 1-phosphate (R01476, EC 2.7.1.43). Catalysed by glucuronokinase: 120915549.
  Pyridoxal <=> 4-Pyridoxate. Pyridoxal + Oxygen + H2O <=> 4-Pyridoxate + Hydrogen peroxide (R01709, EC 1.2.3.1). Catalysed by aldehyde oxidase: 120943718, 120943719, 120943720, 120943721.
  Pyridoxamine <=> Pyridoxal. Pyridoxamine + H2O + Oxygen <=> Pyridoxal + Ammonia + Hydrogen peroxide (R01710, EC 1.4.3.5). Catalysed by pyridoxamine 5'-phosphate oxidase: PNPO (120919242).
  Pyridoxine <=> Pyridoxal. Pyridoxine + Oxygen <=> Pyridoxal + Hydrogen peroxide (R01711, EC 1.4.3.5). Catalysed by pyridoxamine 5'-phosphate oxidase: PNPO.
  L-Threonine <=> Glycine. L-Threonine <=> Glycine + Acetaldehyde (R00751, EC 4.1.2.48). Catalysed by threonine aldolase: 120919067, 120919068, 120919069.
  (S)-Lactate <=> Pyruvate. (S)-Lactate + NAD+ <=> Pyruvate + NADH + H+ (R00703, EC 1.1.1.27). Catalysed by L-lactate dehydrogenase: 120917016, 120932658, 120938839.
  epsilon-Caprolactone <=> 6-Hydroxyhexanoic acid. epsilon-Caprolactone + H2O <=> 6-Hydroxyhexanoic acid (R03751, EC 3.1.1.17). Catalysed by gluconolactonase: RGN.
  6-Hydroxyhexanoic acid <=> Adipate semialdehyde. 6-Hydroxyhexanoic acid + NADP+ <=> Adipate semialdehyde + NADPH + H+ (R05231, EC 1.1.1.2). Catalysed by alcohol dehydrogenase (NADP+): AKR1A1.
  3-Hydroxy-3-(4-methylpent-3-en-1-yl)glutaryl-CoA <=> 7-Methyl-3-oxo-6-octenoyl-CoA. 3-Hydroxy-3-(4-methylpent-3-en-1-yl)glutaryl-CoA <=> 7-Methyl-3-oxo-6-octenoyl-CoA + Acetate (R08090, EC 4.1.3.4). Catalysed by hydroxymethylglutaryl-CoA lyase: 120931567, HMGCLL1 (120936990).
  3-Hydroxy-5-methylhex-4-enoyl-CoA <=> 5-Methyl-3-oxo-4-hexenoyl-CoA. 3-Hydroxy-5-methylhex-4-enoyl-CoA + NAD+ <=> 5-Methyl-3-oxo-4-hexenoyl-CoA + NADH + H+ (R08094, EC 1.1.1.35). Catalysed by 3-hydroxyacyl-CoA dehydrogenase: HADH.
  O-Phospho-L-serine <=> 3-Phosphonooxypyruvate. O-Phospho-L-serine + 2-Oxoglutarate <=> 3-Phosphonooxypyruvate + L-Glutamate (R04173, EC 2.6.1.52). Catalysed by phosphoserine aminotransferase: PSAT1 (120942884).
  Protoanemonin <=> cis-Acetylacrylate. Protoanemonin + H2O <=> cis-Acetylacrylate (R05510, EC 3.1.1.45). Catalysed by carboxymethylenebutenolidase: CMBL (120940338).
  cis-4-Carboxymethylenebut-2-en-4-olide <=> 2-Maleylacetate. cis-4-Carboxymethylenebut-2-en-4-olide + H2O <=> 2-Maleylacetate (R03893, EC 3.1.1.45). Catalysed by carboxymethylenebutenolidase: CMBL.
  Chloroacetaldehyde <=> Chloroacetic acid. Chloroacetaldehyde + NAD+ + H2O <=> Chloroacetic acid + NADH + H+ (R05286, EC 1.2.1.3). Catalysed by aldehyde dehydrogenase (NAD+): ALDH16A1, ALDH3A2, ALDH2, ALDH1B1.
  trans-3-Chloro-2-propene-1-ol <=> trans-3-Chloroallyl aldehyde. trans-3-Chloro-2-propene-1-ol + NAD+ <=> trans-3-Chloroallyl aldehyde + NADH + H+ (R05233, EC 1.1.1.1). Catalysed by S-(hydroxymethyl)glutathione dehydrogenase / alcohol dehydrogenase: 120917134.
  trans-3-Chloroallyl aldehyde <=> trans-3-Chloroacrylic acid. trans-3-Chloroallyl aldehyde + H2O <=> trans-3-Chloroacrylic acid + 2 H+ (R05237, EC 1.2.1.3). Catalysed by aldehyde dehydrogenase (NAD+): ALDH16A1, ALDH3A2, ALDH2, ALDH1B1.
  cis-3-Chloro-2-propene-1-ol <=> cis-3-Chloroallyl aldehyde. cis-3-Chloro-2-propene-1-ol + NAD+ <=> cis-3-Chloroallyl aldehyde + NADH + H+ (R05234, EC 1.1.1.1). Catalysed by S-(hydroxymethyl)glutathione dehydrogenase / alcohol dehydrogenase: 120917134.
  cis-3-Chloroallyl aldehyde <=> cis-3-Chloroacrylic acid. cis-3-Chloroallyl aldehyde + H2O <=> cis-3-Chloroacrylic acid + 2 H+ (R05238, EC 1.2.1.3). Catalysed by aldehyde dehydrogenase (NAD+): ALDH16A1, ALDH3A2, ALDH2, ALDH1B1.
  Phenylacetaldehyde <=> Phenylacetic acid. Phenylacetaldehyde + NAD+ + H2O <=> Phenylacetic acid + NADH + H+ (R02536, EC 1.2.1.5). Catalysed by aldehyde dehydrogenase (NAD(P)+): 120928832, 120938081.
  Phenylacetaldehyde <=> Phenylacetic acid. Phenylacetaldehyde + NADP+ + H2O <=> Phenylacetic acid + NADPH + H+ (R02537, EC 1.2.1.5). Catalysed by aldehyde dehydrogenase (NAD(P)+): 120928832, 120938081.
  cis-2-Chloro-4-carboxymethylenebut-2-en-1,4-olide <=> 2-Chloromaleylacetate. cis-2-Chloro-4-carboxymethylenebut-2-en-1,4-olide + H2O <=> 2-Chloromaleylacetate (R05511, EC 3.1.1.45). Catalysed by carboxymethylenebutenolidase: CMBL.
  trans-4-Carboxymethylenebut-2-en-4-olide <=> 2-Maleylacetate. trans-4-Carboxymethylenebut-2-en-4-olide + H2O <=> 2-Maleylacetate (R06838, EC 3.1.1.45). Catalysed by carboxymethylenebutenolidase: CMBL.
  2,5-Dichloro-carboxymethylenebut-2-en-4-olide <=> 2,5-Dichloro-4-oxohex-2-enedioate. 2,5-Dichloro-carboxymethylenebut-2-en-4-olide + H2O <=> 2,5-Dichloro-4-oxohex-2-enedioate (R06835, EC 3.1.1.45). Catalysed by carboxymethylenebutenolidase: CMBL.
  1-Hydroxymethylnaphthalene <=> 1-Naphthaldehyde. 1-Hydroxymethylnaphthalene + NAD+ <=> 1-Naphthaldehyde + NADH + H+ (R06917, EC 1.1.1.1). Catalysed by S-(hydroxymethyl)glutathione dehydrogenase / alcohol dehydrogenase: 120917134.
  (2-Naphthyl)methanol <=> 2-Naphthaldehyde. (2-Naphthyl)methanol + NAD+ <=> 2-Naphthaldehyde + NADH + H+ (R06927, EC 1.1.1.1). Catalysed by S-(hydroxymethyl)glutathione dehydrogenase / alcohol dehydrogenase: 120917134.
  2,4-Diamino-6-nitrotoluene <=> 4-Acetamido-2-amino-6-nitrotoluene. 2,4-Diamino-6-nitrotoluene + Acetyl-CoA <=> 4-Acetamido-2-amino-6-nitrotoluene + CoA (R08036, EC 2.3.1.5). Catalysed by arylamine N-acetyltransferase: 120917951.
  Citronellyl-CoA <=> Geranoyl-CoA. Citronellyl-CoA + Acceptor <=> Geranoyl-CoA + Reduced acceptor (R08089, EC 1.3.99.-). Catalysed by citronellyl-CoA dehydrogenase: 120939899.
  5-Fluoromuconolactone <=> 2-Maleylacetate. 5-Fluoromuconolactone + H2O <=> 2-Maleylacetate + Hydrofluoric acid (R08120, EC 3.1.1.45). Catalysed by carboxymethylenebutenolidase: CMBL.
  4-Fluoromuconolactone <=> 2-Maleylacetate. 4-Fluoromuconolactone + H2O <=> 2-Maleylacetate + Hydrofluoric acid (R08121, EC 3.1.1.45). Catalysed by carboxymethylenebutenolidase: CMBL.
  L-Fucose <=> L-Fucono-1,5-lactone. L-Fucose + NAD+ <=> L-Fucono-1,5-lactone + NADH + H+ (R08926, EC 1.1.1.122). Catalysed by D-threo-aldose 1-dehydrogenase: HSD17B14 (120915316).
  L-Fuconate <=> 2-Dehydro-3-deoxy-L-fuconate. L-Fuconate <=> 2-Dehydro-3-deoxy-L-fuconate + H2O (R03688, EC 4.2.1.68). Catalysed by L-fuconate dehydratase: ENOSF1 (120940903).
  2,3,5-Trichlorodienelactone <=> 2,3,5-Trichloromaleylacetate. 2,3,5-Trichlorodienelactone + H2O <=> 2,3,5-Trichloromaleylacetate (R09136, EC 3.1.1.45). Catalysed by carboxymethylenebutenolidase: CMBL.
  3-Chloro-2-methyldienelactone <=> 3-Chloro-2-methylmaleylacetate. 3-Chloro-2-methyldienelactone + H2O <=> 3-Chloro-2-methylmaleylacetate (R09220, EC 3.1.1.45). Catalysed by carboxymethylenebutenolidase: CMBL.
  2-Chloro-5-methyl-cis-dienelactone <=> 2-Chloro-5-methylmaleylacetate. 2-Chloro-5-methyl-cis-dienelactone + H2O <=> 2-Chloro-5-methylmaleylacetate (R09222, EC 3.1.1.45). Catalysed by carboxymethylenebutenolidase: CMBL.

Other genes on the map
  AMACR (120927446): alpha-methylacyl-CoA racemase [K01796; EC 5.1.99.4]
  FUOM (120909107): fucose mutarotase [K02431; EC 5.1.3.29]
  PDHX (120917076): dihydrolipoamide dehydrogenase-binding protein of pyruvate dehydrogenase complex [K13997]

Modules complete in this genome
  Pentose phosphate pathway (Pentose phosphate cycle) (M00004)
  Pentose phosphate pathway, oxidative phase, glucose-6P => ribulose-5P (M00006)
  Pentose phosphate pathway, non-oxidative phase, fructose-6P => ribose-5P (M00007)
